AGORA2 Streptococcus pneumoniae GA17301: Plant polysaccharide degradation
Organism: Streptococcus pneumoniae GA17301
8 reactions and 1 gene.

reaction | equation | compartment | EC | gene rule | PMID
GALS3: a-galactosidase (melibiose) | H2O + Melibiose → D-Galactose + D-glucose | cytosol | 3.2.1.22 | CN45_RS12120 | -
STYSGH: a-galactosidase (stachyose) | H2O + Stachyose ⇌ D-Galactose + Raffinose | cytosol | 3.2.1.22 | CN45_RS12120 | -
RAFGH: Raffinose galactohydrolase | H2O + Raffinose → D-Galactose + Sucrose | cytosol | 3.2.1.22 | CN45_RS12120 | -
SUCR: sucrose hydrolyzing enzyme | H2O + Sucrose → D-Fructose + D-glucose | cytosol | 3.2.1.26 | - | -
INULINASE: Inulin degradation by beta-2->1-fructanase | 29 H2O + Chicory inulin → 29 D-Fructose + D-glucose | cytosol | - | - | -
KESTOASEe: Beta-2-1 fructan degradation, extracellular | 2 H2O + Kestose (2 fru, 1 glc inulin-type fructo-oligosaccharide) → 2 D-Fructose + D-glucose | extracellular space | 3.2.1.65 | - | -
KESTOPTASEe: Beta-2-1 fructan degradation, extracellular | 4 H2O + Kestopentaose (4 fru, 1 glc inulin-type fructo-oligosaccharide) → 4 D-Fructose + D-glucose | extracellular space | 3.2.1.65 | - | -
KESTOTTRASEe: Beta-2-1 fructan degradation, extracellular | 3 H2O + Kestotetraose (3 fru, 1 glc inulin-type fructo-oligosaccharide) → 3 D-Fructose + D-glucose | extracellular space | 3.2.1.65 | - | -